A KEGG organism pathway
Organism: Bordetella pertussis Tohama I (Prokaryotes > Bacteria > Betaproteobacteria > Bordetella)
Genes are placed on KEGG's reference pathway by orthology. The organism may not use every step.

[Genes]
fliE (BP1404): flagellar hook-basal body complex protein FliE [K02408]
fliF (BP1403): flagellar M-ring protein FliF [K02409]
fliG (BP1402): flagellar motor switch protein FliG [K02410]
fliH (BP1401): flagellar assembly protein FliH [K02411]
fliI (BP1400): flagellum-specific ATP synthase FliI [K02412; EC 7.4.2.8]
fliJ (BP1399): flagellar protein FliJ [K02413]
fliL (BP1395): flagellar protein FliL [K02415]
fliM (BP1394): flagellar motor switch protein FliM [K02416]
fliN (BP1393): flagellar motor switch protein FliN [K02417]
fliO (BP1392): flagellar protein FliO [K02418]
fliP (BP1391): flagellar biosynthetic protein FliP [K02419]
fliQ (BP1390): flagellar biosynthetic protein FliQ [K02420]
fliR (BP1389): flagellar biosynthetic protein FliR [K02421]
flhB (BP1366): flagellar biosynthetic protein FlhB [K02401]
flgA (BP1372): flagella basal body P-ring formation protein [K02386]
flgB (BP1373): flagellar basal-body rod protein FlgB [K02387]
flgC (BP1374): flagellar basal-body rod protein FlgC [K02388]
flgD (BP1375): basal-body rod modification protein FlgD [K02389]
flgE (BP1376): flagellar hook protein FlgE [K02390]
flgF (BP1377): flagellar basal-body rod protein FlgF [K02391]
flgG (BP1378): flagellar basal-body rod protein FlgG [K02392]
flgH (BP1379): flagellar L-ring protein precursor [K02393]
flgI (BP1380): flagellar P-ring protein precursor [K02394]
flgJ (BP1381): peptidoglycan hydrolase [K02395]
flgK (BP1382): flagellar hook-associated protein 1 [K02396]
flgL (BP1383): flagellar hook-associated protein 3 [K02397]
flaA (BP0996): flagellin [K02406]
fliD (BP1410): flagellar hook-associated protein 2 [K02407]
fliS (BP1409): flagellar protein FliS [K02422]
fliT (BP1408): flagellar protein FliT [K02423]
motA (BP1024): chemotaxis protein MotA [K02556]
motB (BP1025): chemotaxis protein MotB [K02557]
flgM (BP1371): negative regulator of flagellin synthesis [K02398]
BP1370: conserved hypothetical protein [K02399]
BP1364: putative amino-acid ABC transporter, periplasmic amino acid-binding protein [K02424]
rpoD (BP2184): RNA polymerase sigma factor 70 [K03086]
flhD (BP1022): flagellar transcriptional activator FlbB [K02403]
flhC (BP1023): flagellar transcriptional activator FlhC [K02402]
rpoN (BP0133): RNA polymerase sigma-54 factor [K03092]
fliA (BP1021): RNA polymerase sigma factor for flagellar operon [K02405]

The pathway described above: Flagellar assembly - Bordetella pertussis Tohama I
KEGG pathway bpe02040
Class: Cellular Processes > Cell motility
